amino sugar and nucleotide sugar metabolism, galactose degradation, Galactose metabolism in Caenorhabditis elegans
Subsystem of mergedModel (LewisLabUCSD/celegans_reconciliation), a genome-scale metabolic model of Caenorhabditis elegans. It holds 6 reactions and 3 genes.

1. UDP-glucose 4-epimerase, EC 5.1.3.2
   UDPglucose <-> UDPgalactose  (mitochondrion)
   Genes: gale-1
   Note: Synonyms: Uridine diphospho-galactose-4-epimerase, Uridine diphosphate galactose 4-epimerase, Galactowaldenase, UDP-galactose                          4-epimerase,
proteins: MONOMER909-4058
citations:

2. UDP-glucose--hexose-1-phosphate uridylyltransferase, EC 2.7.7.12
   alpha-D-Galactose 1-phosphate + UDPglucose <-> D-Glucose 1-phosphate + UDPgalactose  (mitochondrion)
   Genes: ZK1058.3
   Note: Synonyms: Uridylyl removing enzyme, Hexose-1-phosphate uridylyltransferase, Uridyl transferase,
proteins: ZK1058.3
citations:

3. UDP-glucose 4-epimerase, EC 5.1.3.2
   UDPglucose <-> UDPgalactose  (cytosol)
   Genes: gale-1
   Note: Synonyms: Uridine diphospho-galactose-4-epimerase, Uridine diphosphate galactose 4-epimerase, Galactowaldenase, UDP-galactose                          4-epimerase,
proteins: MONOMER909-4058
citations:

4. UDP-glucose--hexose-1-phosphate uridylyltransferase, EC 2.7.7.12
   alpha-D-Galactose 1-phosphate + UDPglucose <-> D-Glucose 1-phosphate + UDPgalactose  (cytosol)
   Genes: ZK1058.3
   Note: Synonyms: Uridylyl removing enzyme, Hexose-1-phosphate uridylyltransferase, Uridyl transferase,
proteins: ZK1058.3
citations:

5. Galactokinase
   Alpha-D-galactose + ATP -> alpha-D-Galactose 1-phosphate + H+ + ADP  (mitochondrion)
   Genes: tag-96
   Note: Synonyms: none
proteins: M01D7.4
citations:

6. Galactokinase
   Alpha-D-galactose + ATP -> alpha-D-Galactose 1-phosphate + H+ + ADP  (cytosol)
   Genes: tag-96
   Note: Synonyms: none
proteins: M01D7.4
citations:

Genes: ZK1058.3, gale-1, tag-96